One subsystem of Lactobacillus fermentum strain 90 TC-4 (Tjmoutinho/Lactobacillus), a genome-scale metabolic model of Limosilactobacillus fermentum: 6 reactions and 1 gene.
The model file names no subsystems; reactions are grouped by the subsystem or pathway that their identifiers have in BiGG, VMH, KEGG or MetaCyc, so a group may be only a fragment of its pathway.

1. hydroxycinnamoyl-CoA:anthocyanidin 3,5-diglucoside 5-O-glucoside-6'''-O-hydroxycinnamoyltransferase, EC 2.3.1.153
   4-Coumaroyl-CoA + Pelargonin ⇌ CoA + Pelargonidin 3-O-beta-D-glucoside 5-O-(6-coumaroyl-beta-D-glucoside)  (cytosol)
   Genes: 1613__SBML_DOT*SBML_DOT__peg_._713

2. hydroxycinnamoyl-CoA:anthocyanidin 3,5-diglucoside 5-O-glucoside-6'''-O-hydroxycinnamoyltransferase, EC 2.3.1.153
   Caffeoyl-CoA + Cyanin ⇌ CoA + Cyanidin 3-glucoside 5-caffeoylglucoside  (cytosol)
   Genes: 1613__SBML_DOT*SBML_DOT__peg_._713

3. hydroxycinnamoyl-CoA:anthocyanidin 3,5-diglucoside 5-O-glucoside-6'''-O-hydroxycinnamoyltransferase, EC 2.3.1.153
   Caffeoyl-CoA + Delphin ⇌ CoA + Delphinidin 3-glucoside 5-caffoyl-glucoside  (cytosol)
   Genes: 1613__SBML_DOT*SBML_DOT__peg_._713

4. hydroxycinnamoyl-CoA:anthocyanidin 3,5-diglucoside 5-O-glucoside-6'''-O-hydroxycinnamoyltransferase, EC 2.3.1.153
   4-Coumaroyl-CoA + Delphin ⇌ CoA + Delphinidin 3-O-beta-D-glucoside 5-O-(6-coumaroyl-beta-D-glucoside)  (cytosol)
   Genes: 1613__SBML_DOT*SBML_DOT__peg_._713

5. hydroxycinnamoyl-CoA:anthocyanidin 3,5-diglucoside 5-O-glucoside-6'''-O-hydroxycinnamoyltransferase, EC 2.3.1.153
   Caffeoyl-CoA + Pelargonin ⇌ CoA + Pelargonidin 3-glucoside 5-caffeoylglucoside  (cytosol)
   Genes: 1613__SBML_DOT*SBML_DOT__peg_._713

6. hydroxycinnamoyl-CoA:anthocyanidin 3,5-diglucoside 5-O-glucoside-6'''-O-hydroxycinnamoyltransferase, EC 2.3.1.153
   4-Coumaroyl-CoA + Cyanin ⇌ CoA + Cyanidin 3-O-beta-D-glucoside 5-O-(6-coumaroyl-beta-D-glucoside)  (cytosol)
   Genes: 1613__SBML_DOT*SBML_DOT__peg_._713

Subsystem: Anthocyanin biosynthesis